Bile acid metabolism in Escherichia coli PA14
Subsystem of AGORA2 Escherichia coli PA14, a genome-scale metabolic model of Escherichia coli PA14, version 2.01. It holds 3 reactions.

1. 7-alpha-hydroxysteroid dehydrogenase
   Cholate + NAD+ <-> 3alpha,12alpha-Dihydroxy-7-oxo-5beta-cholanate + H+ + NADH  (cytosol)

2. 7-alpha hydroxysteroid dehydrogenase, NAD+ dependent, cholate specific, periplasmatic
   Cholate [periplasm] + NAD+ [cytosol] <-> 3alpha,12alpha-Dihydroxy-7-oxo-5beta-cholanate [periplasm] + H+ [cytosol] + NADH [cytosol]

3. 7-alpha hydroxysteroid dehydrogenase, NAD+ dependent, chenodeoxycholate specific, periplasmatic
   chenodeoxycholate [periplasm] + NAD+ [cytosol] <-> 7-Dehydrochenodeoxycholate [periplasm] + H+ [cytosol] + NADH [cytosol]